A KEGG organism pathway
Organism: Rhodococcoides fascians PBTS 2 (Prokaryotes > Bacteria > Actinomycetota > Rhodococcoides)
Derived from the reference map by orthology, which does not show that the pathway is active here.

## Reaction sequence 1
1) Pyruvate => (S)-2-Acetolactate. (S)-2-Acetolactate + CO2 <=> 2 Pyruvate (R00226, EC 2.2.1.6). Catalysed by acetolactate synthase I/II/III large subunit: ilvB1 (A3Q41_03535); acetolactate synthase I/III small subunit: ilvH (A3Q41_03536).
2) (S)-2-Acetolactate <=> 3-Hydroxy-3-methyl-2-oxobutanoic acid (R05071, EC 1.1.1.86). Catalysed by ketol-acid reductoisomerase: ilvC (A3Q41_03537).
3) 3-Hydroxy-3-methyl-2-oxobutanoic acid => (R)-2,3-Dihydroxy-3-methylbutanoate. (R)-2,3-Dihydroxy-3-methylbutanoate + NADP+ <=> 3-Hydroxy-3-methyl-2-oxobutanoic acid + NADPH + H+ (R04440, EC 1.1.1.86). Catalysed by ketol-acid reductoisomerase: ilvC.
* Alternative to steps 2-3: (S)-2-Acetolactate => (R)-2,3-Dihydroxy-3-methylbutanoate. (R)-2,3-Dihydroxy-3-methylbutanoate + NADP+ <=> (S)-2-Acetolactate + NADPH + H+ (R04439, EC 1.1.1.86). Catalysed by ketol-acid reductoisomerase: ilvC.
4) (R)-2,3-Dihydroxy-3-methylbutanoate => 3-Methyl-2-oxobutanoic acid. (R)-2,3-Dihydroxy-3-methylbutanoate <=> 3-Methyl-2-oxobutanoic acid + H2O (R04441, EC 4.2.1.9). Catalysed by dihydroxy-acid dehydratase: ilvD_1 (A3Q41_01827), ilvD_2 (A3Q41_03533).
5) 3-Methyl-2-oxobutanoic acid <=> L-Valine. L-Valine + 2-Oxoglutarate <=> 3-Methyl-2-oxobutanoic acid + L-Glutamate (R01214, EC 2.6.1.42). Catalysed by branched-chain amino acid aminotransferase: ilvE_1 (A3Q41_01423), ilvE_2 (A3Q41_04356).
6) New starting compound: 2-Oxobutanoate => (S)-2-Aceto-2-hydroxybutanoate. Pyruvate + 2-Oxobutanoate <=> (S)-2-Aceto-2-hydroxybutanoate + CO2 (R08648, EC 2.2.1.6). Catalysed by acetolactate synthase I/II/III large subunit: ilvB1; acetolactate synthase I/III small subunit: ilvH.
7) (S)-2-Aceto-2-hydroxybutanoate <=> (R)-3-Hydroxy-3-methyl-2-oxopentanoate (R05069, EC 1.1.1.86). Catalysed by ketol-acid reductoisomerase: ilvC.
8) (R)-3-Hydroxy-3-methyl-2-oxopentanoate => (R)-2,3-Dihydroxy-3-methylpentanoate. (R)-2,3-Dihydroxy-3-methylpentanoate + NADP+ <=> (R)-3-Hydroxy-3-methyl-2-oxopentanoate + NADPH + H+ (R05068, EC 1.1.1.86). Catalysed by ketol-acid reductoisomerase: ilvC.
9) (R)-2,3-Dihydroxy-3-methylpentanoate => (S)-3-Methyl-2-oxopentanoic acid. (R)-2,3-Dihydroxy-3-methylpentanoate <=> (S)-3-Methyl-2-oxopentanoic acid + H2O (R05070, EC 4.2.1.9). Catalysed by dihydroxy-acid dehydratase: ilvD_1, ilvD_2.
10) (S)-3-Methyl-2-oxopentanoic acid <=> L-Isoleucine. L-Isoleucine + 2-Oxoglutarate <=> (S)-3-Methyl-2-oxopentanoic acid + L-Glutamate (R02199, EC 2.6.1.42). Catalysed by branched-chain amino acid aminotransferase: ilvE_1, ilvE_2.

## Reaction sequence 2
1) L-Aspartate => 4-Phospho-L-aspartate. ATP + L-Aspartate <=> ADP + 4-Phospho-L-aspartate (R00480, EC 2.7.2.4). Catalysed by aspartate kinase: ask (A3Q41_01007).
2) 4-Phospho-L-aspartate => L-Aspartate 4-semialdehyde. L-Aspartate 4-semialdehyde + Orthophosphate + NADP+ <=> 4-Phospho-L-aspartate + NADPH + H+ (R02291, EC 1.2.1.11). Catalysed by aspartate-semialdehyde dehydrogenase: asd (A3Q41_01006).
3) L-Aspartate 4-semialdehyde => (2S,4S)-4-Hydroxy-2,3,4,5-tetrahydrodipicolinate. L-Aspartate 4-semialdehyde + Pyruvate <=> (2S,4S)-4-Hydroxy-2,3,4,5-tetrahydrodipicolinate + H2O (R10147, EC 4.3.3.7). Catalysed by 4-hydroxy-tetrahydrodipicolinate synthase: dapA_1 (A3Q41_02178), dapA_2 (A3Q41_03721), dapA_3 (A3Q41_04057).
4) (2S,4S)-4-Hydroxy-2,3,4,5-tetrahydrodipicolinate => 2,3,4,5-Tetrahydrodipicolinate. 2,3,4,5-Tetrahydrodipicolinate + NAD+ + H2O <=> (2S,4S)-4-Hydroxy-2,3,4,5-tetrahydrodipicolinate + NADH + H+ (R04198, EC 1.17.1.8). Catalysed by 4-hydroxy-tetrahydrodipicolinate reductase: dapB (A3Q41_03712). Alternatively: 2,3,4,5-Tetrahydrodipicolinate + NADP+ + H2O <=> (2S,4S)-4-Hydroxy-2,3,4,5-tetrahydrodipicolinate + NADPH + H+ (R04199, EC 1.17.1.8). Catalysed by 4-hydroxy-tetrahydrodipicolinate reductase: dapB.
5) 2,3,4,5-Tetrahydrodipicolinate => N-Succinyl-2-L-amino-6-oxoheptanedioate. Succinyl-CoA + 2,3,4,5-Tetrahydrodipicolinate + H2O <=> CoA + N-Succinyl-2-L-amino-6-oxoheptanedioate (R04365, EC 2.3.1.117). Catalysed by 2,3,4,5-tetrahydropyridine-2,6-dicarboxylate N-succinyltransferase: dapD (A3Q41_00233).
6) N-Succinyl-2-L-amino-6-oxoheptanedioate => N-Succinyl-LL-2,6-diaminoheptanedioate. N-Succinyl-LL-2,6-diaminoheptanedioate + 2-Oxoglutarate <=> N-Succinyl-2-L-amino-6-oxoheptanedioate + L-Glutamate (R04475, EC 2.6.1.17). Catalysed by acetylornithine/N-succinyldiaminopimelate aminotransferase: argD (A3Q41_04169); N-succinyldiaminopimelate aminotransferase: dapC (A3Q41_02617).
7) N-Succinyl-LL-2,6-diaminoheptanedioate => LL-2,6-Diaminoheptanedioate. N-Succinyl-LL-2,6-diaminoheptanedioate + H2O <=> Succinate + LL-2,6-Diaminoheptanedioate (R02734, EC 3.5.1.18). Catalysed by succinyl-diaminopimelate desuccinylase: dapE_1 (A3Q41_00230), dapE_3 (A3Q41_02032).
8) LL-2,6-Diaminoheptanedioate <=> meso-2,6-Diaminoheptanedioate (R02735, EC 5.1.1.7). Catalysed by diaminopimelate epimerase: dapF (A3Q41_03748).
9) meso-2,6-Diaminoheptanedioate => L-Lysine. meso-2,6-Diaminoheptanedioate <=> L-Lysine + CO2 (R00451, EC 4.1.1.20). Catalysed by diaminopimelate decarboxylase: lysA (A3Q41_00065).

## Reaction sequence 3
1) 5-Phospho-alpha-D-ribose 1-diphosphate => 1-(5-Phospho-D-ribosyl)-ATP. 1-(5-Phospho-D-ribosyl)-ATP + Diphosphate <=> ATP + 5-Phospho-alpha-D-ribose 1-diphosphate (R01071, EC 2.4.2.17). Catalysed by ATP phosphoribosyltransferase: hisG (A3Q41_03998).
2) 1-(5-Phospho-D-ribosyl)-ATP => Phosphoribosyl-AMP. 1-(5-Phospho-D-ribosyl)-ATP + H2O <=> Phosphoribosyl-AMP + Diphosphate (R04035, EC 3.6.1.31). Catalysed by phosphoribosyl-ATP pyrophosphohydrolase: hisE (A3Q41_03997).
3) Phosphoribosyl-AMP => 5-(5-Phospho-D-ribosylaminoformimino)-1-(5-phosphoribosyl)-imidazole-4-carboxamide. Phosphoribosyl-AMP + H2O <=> 5-(5-Phospho-D-ribosylaminoformimino)-1-(5-phosphoribosyl)-imidazole-4-carboxamide (R04037, EC 3.5.4.19). Catalysed by phosphoribosyl-AMP cyclohydrolase: hisI (A3Q41_04228).
4) 5-(5-Phospho-D-ribosylaminoformimino)-1-(5-phosphoribosyl)-imidazole-4-carboxamide <=> N-(5'-Phospho-D-1'-ribulosylformimino)-5-amino-1-(5''-phospho-D-ribosyl)-4-imidazolecarboxamide (R04640, EC 5.3.1.16). Catalysed by phosphoribosyl isomerase A: priA_2 (A3Q41_04231).
5) N-(5'-Phospho-D-1'-ribulosylformimino)-5-amino-1-(5''-phospho-D-ribosyl)-4-imidazolecarboxamide => D-erythro-1-(Imidazol-4-yl)glycerol 3-phosphate. N-(5'-Phospho-D-1'-ribulosylformimino)-5-amino-1-(5''-phospho-D-ribosyl)-4-imidazolecarboxamide + L-Glutamine <=> D-erythro-1-(Imidazol-4-yl)glycerol 3-phosphate + 1-(5'-Phosphoribosyl)-5-amino-4-imidazolecarboxamide + L-Glutamate (R04558, EC 4.3.2.10). Catalysed by imidazole glycerol-phosphate synthase subunit HisF: hisF (A3Q41_04229); imidazole glycerol-phosphate synthase subunit HisH: hisH (A3Q41_04233).
6) D-erythro-1-(Imidazol-4-yl)glycerol 3-phosphate => 3-(Imidazol-4-yl)-2-oxopropyl phosphate. D-erythro-1-(Imidazol-4-yl)glycerol 3-phosphate <=> 3-(Imidazol-4-yl)-2-oxopropyl phosphate + H2O (R03457, EC 4.2.1.19). Catalysed by imidazoleglycerol-phosphate dehydratase: hisB (A3Q41_04235).
7) 3-(Imidazol-4-yl)-2-oxopropyl phosphate => L-Histidinol phosphate. L-Histidinol phosphate + 2-Oxoglutarate <=> 3-(Imidazol-4-yl)-2-oxopropyl phosphate + L-Glutamate (R03243, EC 2.6.1.9). Catalysed by histidinol-phosphate aminotransferase: pat (A3Q41_01286), hisC (A3Q41_04236), A3Q41_04387.
8) L-Histidinol phosphate => L-Histidinol. L-Histidinol phosphate + H2O <=> L-Histidinol + Orthophosphate (R03013, EC 3.1.3.15). Catalysed by histidinol-phosphatase: hisN_1 (A3Q41_03452), hisN_2 (A3Q41_04737).
9) L-Histidinol => L-Histidinal. L-Histidinol + NAD+ <=> L-Histidinal + NADH + H+ (R03012, EC 1.1.1.23). Catalysed by histidinol dehydrogenase: hisD (A3Q41_04237).
10) L-Histidinal => L-Histidine. L-Histidinal + H2O + NAD+ <=> L-Histidine + NADH + H+ (R01163, EC 1.1.1.23). Catalysed by histidinol dehydrogenase: hisD.

## Reaction sequence 4
1) Phosphoenolpyruvate + D-Erythrose 4-phosphate => 2-Dehydro-3-deoxy-D-arabino-heptonate 7-phosphate. Phosphoenolpyruvate + D-Erythrose 4-phosphate + H2O <=> 2-Dehydro-3-deoxy-D-arabino-heptonate 7-phosphate + Orthophosphate (R01826, EC 2.5.1.54). Catalysed by 3-deoxy-7-phosphoheptulonate synthase: aroG_1 (A3Q41_02613), aroG_2 (A3Q41_04320).
2) 2-Dehydro-3-deoxy-D-arabino-heptonate 7-phosphate => 3-Dehydroquinate. 2-Dehydro-3-deoxy-D-arabino-heptonate 7-phosphate <=> 3-Dehydroquinate + Orthophosphate (R03083, EC 4.2.3.4). Catalysed by 3-dehydroquinate synthase: aroB_2 (A3Q41_03884).
3) 3-Dehydroquinate => 3-Dehydroshikimate. 3-Dehydroquinate <=> 3-Dehydroshikimate + H2O (R03084, EC 4.2.1.10). Catalysed by 3-dehydroquinate dehydratase II: aroQ (A3Q41_00355).
4) 3-Dehydroshikimate => Shikimate. Shikimate + NADP+ <=> 3-Dehydroshikimate + NADPH + H+ (R02413, EC 1.1.1.25). Catalysed by shikimate dehydrogenase: A3Q41_00084.
5) Shikimate => Shikimate 3-phosphate. ATP + Shikimate <=> ADP + Shikimate 3-phosphate (R02412, EC 2.7.1.71). Catalysed by shikimate kinase: aroK_1 (A3Q41_03883).
6) Shikimate 3-phosphate => 5-O-(1-Carboxyvinyl)-3-phosphoshikimate. Phosphoenolpyruvate + Shikimate 3-phosphate <=> Orthophosphate + 5-O-(1-Carboxyvinyl)-3-phosphoshikimate (R03460, EC 2.5.1.19). Catalysed by 3-phosphoshikimate 1-carboxyvinyltransferase: aroA (A3Q41_03390).
7) 5-O-(1-Carboxyvinyl)-3-phosphoshikimate => Chorismate. 5-O-(1-Carboxyvinyl)-3-phosphoshikimate <=> Chorismate + Orthophosphate (R01714, EC 4.2.3.5). Catalysed by chorismate synthase: aroC (A3Q41_03882).

## Reaction sequence 5
1) Glycerone phosphate <=> D-Glyceraldehyde 3-phosphate. D-Glyceraldehyde 3-phosphate <=> Glycerone phosphate (R01015, EC 5.3.1.1). Catalysed by triosephosphate isomerase (TIM): tpiA (A3Q41_03918).
2) D-Glyceraldehyde 3-phosphate <=> 3-Phospho-D-glyceroyl phosphate. D-Glyceraldehyde 3-phosphate + Orthophosphate + NAD+ <=> 3-Phospho-D-glyceroyl phosphate + NADH + H+ (R01061, EC 1.2.1.12). Catalysed by glyceraldehyde 3-phosphate dehydrogenase (phosphorylating): gapA (A3Q41_03916).
3) 3-Phospho-D-glyceroyl phosphate <=> 3-Phospho-D-glycerate. ATP + 3-Phospho-D-glycerate <=> ADP + 3-Phospho-D-glyceroyl phosphate (R01512, EC 2.7.2.3). Catalysed by phosphoglycerate kinase: pgk (A3Q41_03917).
4) 3-Phospho-D-glycerate <=> 2-Phospho-D-glycerate. 2-Phospho-D-glycerate <=> 3-Phospho-D-glycerate (R01518, EC 5.4.2.11). Catalysed by 2,3-bisphosphoglycerate-dependent phosphoglycerate mutase: gpmA (A3Q41_00567).
5) 2-Phospho-D-glycerate <=> Phosphoenolpyruvate. 2-Phospho-D-glycerate <=> Phosphoenolpyruvate + H2O (R00658, EC 4.2.1.11). Catalysed by enolase 1/2/3: eno (A3Q41_02855).
6) Phosphoenolpyruvate => Pyruvate. ATP + Pyruvate <=> ADP + Phosphoenolpyruvate (R00200, EC 2.7.1.40). Catalysed by pyruvate kinase: pyk (A3Q41_04215).

## Reaction sequence 6
1) L-Aspartate => 4-Phospho-L-aspartate. Reaction R00480 (ask), as in step 1 of reaction sequence 2.
2) 4-Phospho-L-aspartate => L-Aspartate 4-semialdehyde. Reaction R02291 (asd), as in step 2 of reaction sequence 2.
3) L-Aspartate 4-semialdehyde => L-Homoserine. L-Homoserine + NAD+ <=> L-Aspartate 4-semialdehyde + NADH + H+ (R01773, EC 1.1.1.3). Catalysed by homoserine dehydrogenase: hom (A3Q41_00064). Alternatively: L-Homoserine + NADP+ <=> L-Aspartate 4-semialdehyde + NADPH + H+ (R01775, EC 1.1.1.3). Catalysed by homoserine dehydrogenase: hom.
4) L-Homoserine => O-Phospho-L-homoserine. ATP + L-Homoserine <=> ADP + O-Phospho-L-homoserine (R01771, EC 2.7.1.39). Catalysed by homoserine kinase: thrB (A3Q41_00062).
5) O-Phospho-L-homoserine => L-Threonine. O-Phospho-L-homoserine + H2O <=> L-Threonine + Orthophosphate (R01466, EC 4.2.3.1). Catalysed by threonine synthase: thrC (A3Q41_00063).

## Reaction sequence 7
1) L-Glutamate => N-Acetyl-L-glutamate. Acetyl-CoA + L-Glutamate <=> CoA + N-Acetyl-L-glutamate (R00259, EC 2.3.1.1). Catalysed by amino-acid N-acetyltransferase: argA (A3Q41_03727); glutamate N-acetyltransferase / amino-acid N-acetyltransferase: argJ (A3Q41_04171); N-acetylglutamate synthase: A3Q41_00697.
2) N-Acetyl-L-glutamate => N-Acetyl-L-glutamate 5-phosphate. ATP + N-Acetyl-L-glutamate <=> ADP + N-Acetyl-L-glutamate 5-phosphate (R02649, EC 2.7.2.8). Catalysed by acetylglutamate kinase: argB (A3Q41_04170).
3) N-Acetyl-L-glutamate 5-phosphate => N-Acetyl-L-glutamate 5-semialdehyde. N-Acetyl-L-glutamate 5-semialdehyde + Orthophosphate + NADP+ <=> N-Acetyl-L-glutamate 5-phosphate + NADPH + H+ (R03443, EC 1.2.1.38). Catalysed by N-acetyl-gamma-glutamyl-phosphate reductase: argC (A3Q41_04172).
4) N-Acetyl-L-glutamate 5-semialdehyde => N-Acetylornithine. N-Acetylornithine + 2-Oxoglutarate <=> N-Acetyl-L-glutamate 5-semialdehyde + L-Glutamate (R02283, EC 2.6.1.11). Catalysed by acetylornithine/N-succinyldiaminopimelate aminotransferase: argD.
5) N-Acetylornithine => L-Ornithine. N-Acetylornithine + L-Glutamate <=> L-Ornithine + N-Acetyl-L-glutamate (R02282, EC 2.3.1.35). Catalysed by glutamate N-acetyltransferase / amino-acid N-acetyltransferase: argJ.

## Reaction sequence 8
1) D-Fructose 6-phosphate + D-Glyceraldehyde 3-phosphate <=> D-Erythrose 4-phosphate + D-Xylulose 5-phosphate (R01067, EC 2.2.1.1). Catalysed by transketolase: fas2 (A3Q41_01644), tkt (A3Q41_03925).
2) D-Erythrose 4-phosphate + D-Fructose 6-phosphate <=> Sedoheptulose 7-phosphate + D-Glyceraldehyde 3-phosphate. Sedoheptulose 7-phosphate + D-Glyceraldehyde 3-phosphate <=> D-Erythrose 4-phosphate + D-Fructose 6-phosphate (R08575, EC 2.2.1.2). Catalysed by transaldolase: tal (A3Q41_03924).
3) Sedoheptulose 7-phosphate + D-Glyceraldehyde 3-phosphate <=> D-Ribose 5-phosphate + D-Xylulose 5-phosphate (R01641, EC 2.2.1.1). Catalysed by transketolase: fas2, tkt.
4) D-Xylulose 5-phosphate <=> D-Ribulose 5-phosphate. D-Ribulose 5-phosphate <=> D-Xylulose 5-phosphate (R01529, EC 5.1.3.1). Catalysed by ribulose-phosphate 3-epimerase: rpe (A3Q41_03906).
5) D-Ribulose 5-phosphate <=> D-Ribose 5-phosphate. D-Ribose 5-phosphate <=> D-Ribulose 5-phosphate (R01056, EC 5.3.1.6). Catalysed by ribose 5-phosphate isomerase B: rpiB (A3Q41_04538).

## Reaction sequence 9
1) 3-Phospho-D-glycerate <=> 3-Phosphonooxypyruvate. 3-Phospho-D-glycerate + NAD+ <=> 3-Phosphonooxypyruvate + NADH + H+ (R01513, EC 1.1.1.95). Catalysed by D-3-phosphoglycerate dehydrogenase / 2-oxoglutarate reductase: serA (A3Q41_03538).
2) 3-Phosphonooxypyruvate <=> O-Phospho-L-serine. O-Phospho-L-serine + 2-Oxoglutarate <=> 3-Phosphonooxypyruvate + L-Glutamate (R04173, EC 2.6.1.52). Catalysed by phosphoserine aminotransferase: serC (A3Q41_02653).
3) O-Phospho-L-serine => L-Serine. O-Phospho-L-serine + H2O <=> L-Serine + Orthophosphate (R00582, EC 3.1.3.3). Catalysed by phosphoserine phosphatase: serB_2 (A3Q41_03496).

## Reaction sequence 10
1) Oxaloacetate + Acetyl-CoA => Citrate. Citrate + CoA <=> Acetyl-CoA + H2O + Oxaloacetate (R00351, EC 2.3.3.1). Catalysed by citrate synthase: citA_1 (A3Q41_02184), prpC2 (A3Q41_02185), citA_2 (A3Q41_02654), gltA2 (A3Q41_02659).
2) Citrate => Isocitrate. Citrate <=> cis-Aconitate + H2O (R01325, EC 4.2.1.3). Catalysed by aconitate hydratase A / 2-methylisocitrate dehydratase: acnA (A3Q41_03945). Then: Isocitrate <=> cis-Aconitate + H2O (R01900, EC 4.2.1.3). Catalysed by aconitate hydratase A / 2-methylisocitrate dehydratase: acnA. Alternatively: Citrate <=> Isocitrate (R01324, EC 4.2.1.3). Catalysed by aconitate hydratase A / 2-methylisocitrate dehydratase: acnA.
3) Isocitrate => 2-Oxoglutarate. Isocitrate + NADP+ <=> Oxalosuccinate + NADPH + H+ (R01899, EC 1.1.1.42). Catalysed by isocitrate dehydrogenase: icd (A3Q41_04869). Then: Oxalosuccinate <=> 2-Oxoglutarate + CO2 (R00268, EC 1.1.1.42). Catalysed by isocitrate dehydrogenase: icd. Alternatively: Isocitrate + NADP+ <=> 2-Oxoglutarate + CO2 + NADPH + H+ (R00267, EC 1.1.1.42). Catalysed by isocitrate dehydrogenase: icd.

## Reaction sequence 11
1) L-Glutamate => L-Glutamyl 5-phosphate. ATP + L-Glutamate <=> ADP + L-Glutamyl 5-phosphate (R00239, EC 2.7.2.11). Catalysed by glutamate 5-kinase: proB (A3Q41_04503).
2) L-Glutamyl 5-phosphate => L-Glutamate 5-semialdehyde. L-Glutamate 5-semialdehyde + Orthophosphate + NADP+ <=> L-Glutamyl 5-phosphate + NADPH + H+ (R03313, EC 1.2.1.41). Catalysed by glutamate-5-semialdehyde dehydrogenase: proA (A3Q41_04483).
3) L-Glutamate 5-semialdehyde => (S)-1-Pyrroline-5-carboxylate. L-Glutamate 5-semialdehyde <=> (S)-1-Pyrroline-5-carboxylate + H2O (R03314). Non-enzymatic.
4) (S)-1-Pyrroline-5-carboxylate => L-Proline. L-Proline + NADP+ <=> (S)-1-Pyrroline-5-carboxylate + NADPH + H+ (R01251, EC 1.5.1.2). Catalysed by pyrroline-5-carboxylate reductase: proC_1 (A3Q41_00559).

## Reaction sequence 12
1) Carbamoyl phosphate + L-Ornithine => L-Citrulline. Carbamoyl phosphate + L-Ornithine <=> Orthophosphate + L-Citrulline (R01398, EC 2.1.3.3). Catalysed by ornithine carbamoyltransferase: argF (A3Q41_04168).
2) L-Citrulline + L-Aspartate => N-(L-Arginino)succinate. ATP + L-Citrulline + L-Aspartate <=> AMP + Diphosphate + N-(L-Arginino)succinate (R01954, EC 6.3.4.5). Catalysed by argininosuccinate synthase: argG_1 (A3Q41_00656), argG_2 (A3Q41_04166).
3) N-(L-Arginino)succinate => L-Arginine + Fumarate. N-(L-Arginino)succinate <=> Fumarate + L-Arginine (R01086, EC 4.3.2.1). Catalysed by argininosuccinate lyase: argH (A3Q41_04165).

## Reaction sequence 13 (genes listed for only part of it)
1) L-Aspartate => 4-Phospho-L-aspartate. Reaction R00480 (ask), as in step 1 of reaction sequence 2.
2) 4-Phospho-L-aspartate => L-Aspartate 4-semialdehyde. Reaction R02291 (asd), as in step 2 of reaction sequence 2.
3) L-Aspartate 4-semialdehyde => L-Homoserine. Reaction R01773 (hom), as in step 3 of reaction sequence 6. Alternatively: Reaction R01775 (hom), as in step 3 of reaction sequence 6.
4) L-Homoserine => O-Succinyl-L-homoserine. Succinyl-CoA + L-Homoserine <=> CoA + O-Succinyl-L-homoserine (R01777, EC 2.3.1.46). Catalysed by homoserine O-acetyltransferase/O-succinyltransferase: metX (A3Q41_03262).
5) O-Succinyl-L-homoserine => L-Cystathionine. O-Succinyl-L-homoserine + L-Cysteine <=> L-Cystathionine + Succinate (R03260, EC 2.5.1.48). Catalysed by cystathionine gamma-synthase: metB (A3Q41_03097).
6) From the product of step 3: L-Homoserine => O-Phospho-L-homoserine. Reaction R01771 (thrB), as in step 4 of reaction sequence 6.
7) O-Phospho-L-homoserine => L-Cystathionine. Reaction R13363. No gene is listed for this step.
8) L-Cystathionine => L-Homocysteine. Reaction R01286. No gene is listed for this step.
9) L-Homocysteine => L-Methionine. 5-Methyltetrahydrofolate + L-Homocysteine <=> Tetrahydrofolate + L-Methionine (R00946, EC 2.1.1.13). Catalysed by 5-methyltetrahydrofolate--homocysteine methyltransferase: metH (A3Q41_03995). Alternatively: 5-Methyltetrahydropteroyltri-L-glutamate + L-Homocysteine <=> Tetrahydropteroyltri-L-glutamate + L-Methionine (R04405, EC 2.1.1.14). Catalysed by 5-methyltetrahydropteroyltriglutamate--homocysteine methyltransferase: metE (A3Q41_02612).

## Reaction sequence 14
1) Chorismate => Anthranilate. Chorismate + Ammonia <=> Anthranilate + Pyruvate + H2O (R00985, EC 4.1.3.27). Catalysed by anthranilate synthase component I: trpE (A3Q41_04225). Alternatively: Chorismate + L-Glutamine <=> Anthranilate + Pyruvate + L-Glutamate (R00986, EC 4.1.3.27). Catalysed by anthranilate synthase component I: trpE.
2) Anthranilate => N-(5-Phospho-D-ribosyl)anthranilate. N-(5-Phospho-D-ribosyl)anthranilate + Diphosphate <=> Anthranilate + 5-Phospho-alpha-D-ribose 1-diphosphate (R01073, EC 2.4.2.18). Catalysed by anthranilate phosphoribosyltransferase: trpD (A3Q41_04337).
3) N-(5-Phospho-D-ribosyl)anthranilate <=> 1-(2-Carboxyphenylamino)-1-deoxy-D-ribulose 5-phosphate (R03509, EC 5.3.1.24). Catalysed by phosphoribosyl isomerase A: priA_2.
4) 1-(2-Carboxyphenylamino)-1-deoxy-D-ribulose 5-phosphate => Indoleglycerol phosphate. 1-(2-Carboxyphenylamino)-1-deoxy-D-ribulose 5-phosphate <=> Indoleglycerol phosphate + CO2 + H2O (R03508, EC 4.1.1.48). Catalysed by indole-3-glycerol phosphate synthase: trpC (A3Q41_04223).
5) Indoleglycerol phosphate => L-Tryptophan. L-Serine + Indoleglycerol phosphate <=> L-Tryptophan + D-Glyceraldehyde 3-phosphate + H2O (R02722, EC 4.2.1.20). Catalysed by tryptophan synthase alpha chain: trpA (A3Q41_04221); tryptophan synthase beta chain: trpB (A3Q41_04222).

## Reaction sequence 15
1) Chorismate <=> Prephenate (R01715, EC 5.4.99.5). Catalysed by chorismate mutase: A3Q41_01890, A3Q41_02740, A3Q41_04675.
2) Prephenate => Phenylpyruvate. Prephenate <=> Phenylpyruvate + H2O + CO2 (R01373, EC 4.2.1.51). Catalysed by prephenate dehydratase: pheA (A3Q41_01374).
3) Phenylpyruvate => L-Phenylalanine. L-Phenylalanine + 2-Oxoglutarate <=> Phenylpyruvate + L-Glutamate (R00694, EC 2.6.1.9). Catalysed by histidinol-phosphate aminotransferase: pat, hisC, A3Q41_04387.

## Reaction sequence 16
1) Chorismate => Prephenate. Reaction R01715 (A3Q41_01890, A3Q41_02740, A3Q41_04675), as in step 1 of reaction sequence 15.
2) Prephenate => 3-(4-Hydroxyphenyl)pyruvate. Prephenate + NAD+ <=> 3-(4-Hydroxyphenyl)pyruvate + CO2 + NADH + H+ (R01728, EC 1.3.1.12). Catalysed by prephenate dehydrogenase: tyrA_1 (A3Q41_01109).
3) 3-(4-Hydroxyphenyl)pyruvate => L-Tyrosine. L-Tyrosine + 2-Oxoglutarate <=> 3-(4-Hydroxyphenyl)pyruvate + L-Glutamate (R00734, EC 2.6.1.9). Catalysed by histidinol-phosphate aminotransferase: pat, hisC, A3Q41_04387.

## Reaction sequence 17 (genes listed for only part of it)
1) Pyruvate => (R)-2-Methylmalate. Reaction R07399. No gene is listed for this step.
2) (R)-2-Methylmalate => 2-Methylmaleate. (R)-2-Methylmalate <=> 2-Methylmaleate + H2O (R03896, EC 4.2.1.35). Catalysed by 3-isopropylmalate/(R)-2-methylmalate dehydratase large subunit: hacA (A3Q41_01737), leuC (A3Q41_03549); 3-isopropylmalate/(R)-2-methylmalate dehydratase small subunit: dmdB (A3Q41_01738), leuD (A3Q41_03550).
3) 2-Methylmaleate => D-erythro-3-Methylmalate. 2-Methylmaleate + H2O <=> D-erythro-3-Methylmalate (R03898, EC 4.2.1.35). Catalysed by 3-isopropylmalate/(R)-2-methylmalate dehydratase large subunit: hacA, leuC; 3-isopropylmalate/(R)-2-methylmalate dehydratase small subunit: dmdB, leuD.
4) D-erythro-3-Methylmalate => 2-Oxobutanoate. 2-Oxobutanoate + CO2 + NADH + H+ <=> D-erythro-3-Methylmalate + NAD+ (R00994, EC 1.1.1.85). Catalysed by 3-isopropylmalate dehydrogenase: leuB (A3Q41_03539), hicd (A3Q41_04195).

## Reaction sequence 18 (genes listed for only part of it)
1) D-Ribulose 5-phosphate + Formaldehyde <=> D-arabino-Hex-3-ulose 6-phosphate. Reaction R05338. No gene is listed for this step.
2) D-arabino-Hex-3-ulose 6-phosphate <=> D-Fructose 6-phosphate. Reaction R05339. No gene is listed for this step.
3) D-Fructose 6-phosphate <=> D-Fructose 1,6-bisphosphate. ATP + D-Fructose 6-phosphate <=> ADP + D-Fructose 1,6-bisphosphate (R00756, EC 2.7.1.11). Catalysed by ATP-dependent phosphofructokinase / diphosphate-dependent phosphofructokinase: pfkA (A3Q41_03529).
4) D-Fructose 1,6-bisphosphate <=> D-Glyceraldehyde 3-phosphate. D-Fructose 1,6-bisphosphate <=> Glycerone phosphate + D-Glyceraldehyde 3-phosphate (R01068, EC 4.1.2.13). Catalysed by fructose-bisphosphate aldolase, class II: fba_1 (A3Q41_00784), fba_2 (A3Q41_02438).

## Further reactions
* L-Threonine => 2-Oxobutanoate. L-Threonine <=> 2-Oxobutanoate + Ammonia (R00996, EC 4.3.1.19). Catalysed by threonine dehydratase: tdcB (A3Q41_00325), ilvA (A3Q41_04272).
* L-Methionine => S-Adenosyl-L-methionine. Orthophosphate + Diphosphate + S-Adenosyl-L-methionine <=> ATP + L-Methionine + H2O (R00177, EC 2.5.1.6). Catalysed by S-adenosylmethionine synthetase: metK (A3Q41_03900).
* L-Arogenate => L-Phenylalanine. L-Arogenate <=> L-Phenylalanine + H2O + CO2 (R00691, EC 4.2.1.51). Catalysed by prephenate dehydratase: pheA.
* O-Acetyl-L-serine + Hydrogen sulfide => L-Cysteine. O-Acetyl-L-serine + Hydrogen sulfide <=> L-Cysteine + Acetate (R00897, EC 2.5.1.47). Catalysed by cysteine synthase: sbnA (A3Q41_00518).
* L-Serine + L-Homocysteine => L-Cystathionine. L-Serine + L-Homocysteine <=> L-Cystathionine + H2O (R01290, EC 4.2.1.22). Catalysed by cystathionine beta-synthase: cbs (A3Q41_03095).
* D-Ribose 5-phosphate => 5-Phospho-alpha-D-ribose 1-diphosphate. ATP + D-Ribose 5-phosphate <=> AMP + 5-Phospho-alpha-D-ribose 1-diphosphate (R01049, EC 2.7.6.1). Catalysed by ribose-phosphate pyrophosphokinase: prs (A3Q41_02841).
* L-Aspartate 4-semialdehyde => L-2,4-Diaminobutanoate. L-Glutamate + L-Aspartate 4-semialdehyde <=> 2-Oxoglutarate + L-2,4-Diaminobutanoate (R06977, EC 2.6.1.76). Catalysed by diaminobutyrate-2-oxoglutarate transaminase: ectB (A3Q41_04500).
* Pyruvate => Oxaloacetate. ATP + Pyruvate + HCO3- <=> ADP + Orthophosphate + Oxaloacetate (R00344, EC 6.4.1.1). Catalysed by pyruvate carboxylase: cfiB (A3Q41_03567).
* 3-Methyl-2-oxobutanoic acid => alpha-Isopropylmalate. alpha-Isopropylmalate + CoA <=> Acetyl-CoA + 3-Methyl-2-oxobutanoic acid + H2O (R01213, EC 2.3.3.13). Catalysed by 2-isopropylmalate synthase: leuA_1 (A3Q41_01009).
* alpha-Isopropylmalate => (2R,3S)-3-Isopropylmalate. (2R,3S)-3-Isopropylmalate <=> alpha-Isopropylmalate (R10170, EC 4.2.1.33). Catalysed by 3-isopropylmalate/(R)-2-methylmalate dehydratase large subunit: hacA, leuC; 3-isopropylmalate/(R)-2-methylmalate dehydratase small subunit: dmdB, leuD.
* (2R,3S)-3-Isopropylmalate => 4-Methyl-2-oxopentanoate. (2R,3S)-3-Isopropylmalate + NAD+ <=> 4-Methyl-2-oxopentanoate + CO2 + NADH + H+ (R10052, EC 1.1.1.85). Catalysed by 3-isopropylmalate dehydrogenase: leuB, hicd.
* L-Aspartate => L-Asparagine. ATP + L-Aspartate + L-Glutamine + H2O <=> AMP + Diphosphate + L-Asparagine + L-Glutamate (R00578, EC 6.3.5.4). Catalysed by asparagine synthase (glutamine-hydrolysing): asnB (A3Q41_04348).
* L-Glutamate => L-Glutamine. ATP + L-Glutamate + Ammonia <=> ADP + Orthophosphate + L-Glutamine (R00253, EC 6.3.1.2). Catalysed by glutamine synthetase: glnA_1 (A3Q41_02468), gms (A3Q41_03175), glnA_2 (A3Q41_04366), glnA_3 (A3Q41_04372).
* L-Glutamine => L-Glutamate. 2 L-Glutamate + NADP+ <=> L-Glutamine + 2-Oxoglutarate + NADPH + H+ (R00114, EC 1.4.1.13). Catalysed by glutamate synthase (NADPH) large chain: gltB_1 (A3Q41_01515), gltB_2 (A3Q41_04217); glutamate synthase (NADPH) small chain: gltD_1 (A3Q41_01514), gltD_2 (A3Q41_04216).
* L-Threonine <=> Glycine. L-Threonine <=> Glycine + Acetaldehyde (R00751, EC 4.1.2.48). Catalysed by threonine aldolase: ltaE (A3Q41_02514).
* Glycine <=> L-Serine. 5,10-Methylenetetrahydrofolate + Glycine + H2O <=> Tetrahydrofolate + L-Serine (R00945, EC 2.1.2.1). Catalysed by glycine hydroxymethyltransferase: glyA1 (A3Q41_00312), glyA2 (A3Q41_01239).
* L-Serine => Pyruvate. L-Serine <=> Pyruvate + Ammonia (R00220, EC 4.3.1.17, 4.3.1.19). Catalysed by L-serine dehydratase: sdaA (A3Q41_01246); threonine dehydratase: tdcB, ilvA.
* 2-Oxoglutarate <=> L-Glutamate. L-Alanine + 2-Oxoglutarate <=> Pyruvate + L-Glutamate (R00258, EC 2.6.1.2). Catalysed by alanine-synthesizing transaminase: aspC_1 (A3Q41_01654), aspC_2 (A3Q41_02291).
* (S)-1-Pyrroline-5-carboxylate => L-Proline. L-Proline + NAD+ <=> (S)-1-Pyrroline-5-carboxylate + NADH + H+ (R01248, EC 1.5.1.2). Catalysed by pyrroline-5-carboxylate reductase: proC_1.
* O-Phospho-L-serine => L-Cysteine. O-Phospho-L-serine + Hydrogen sulfide <=> L-Cysteine + Orthophosphate (R07274, EC 2.5.1.47). Catalysed by cysteine synthase: sbnA.
* L-Histidinol => L-Histidine. L-Histidinol + 2 NAD+ + H2O <=> L-Histidine + 2 NADH + 2 H+ (R01158, EC 1.1.1.23). Catalysed by histidinol dehydrogenase: hisD.
* L-Leucine <=> 4-Methyl-2-oxopentanoate. L-Leucine + 2-Oxoglutarate <=> 4-Methyl-2-oxopentanoate + L-Glutamate (R01090, EC 2.6.1.42). Catalysed by branched-chain amino acid aminotransferase: ilvE_1, ilvE_2.

Name of this pathway: Biosynthesis of amino acids - Rhodococcoides fascians PBTS 2
KEGG pathway rhs01230
Class: Pathway map

## Modules complete in this genome
* Valine/isoleucine biosynthesis, pyruvate => valine / 2-oxobutanoate => isoleucine (M00019)
* Serine biosynthesis, glycerate-3P => serine (M00020)
* Shikimate pathway, phosphoenolpyruvate + erythrose-4P => chorismate (M00022)
* Histidine biosynthesis, PRPP => histidine (M00026)
* Ornithine biosynthesis, glutamate => ornithine (M00028)
* Citrate cycle, first carbon oxidation, oxaloacetate => 2-oxoglutarate (M00010)
* Glycolysis, core module involving three-carbon compounds (M00002)
* PRPP biosynthesis, ribose-5P => PRPP (M00005)
* Pentose phosphate pathway, non-oxidative phase, fructose-6P => ribose-5P (M00007)
* Proline biosynthesis, glutamate => proline (M00015)
* Lysine biosynthesis, succinyl-DAP pathway, aspartate => lysine (M00016)
* Threonine biosynthesis, aspartate => homoserine => threonine (M00018)
* Isoleucine biosynthesis, threonine => 2-oxobutanoate => isoleucine (M00570)
* Leucine biosynthesis, 2-oxoisovalerate => 2-oxoisocaproate (M00432)
* Arginine biosynthesis, ornithine => arginine (M00844)
